Valine, leucine and isoleucine degradation in Clostridioides difficile R20291
Subsystem of Clostridium difficile R20291 (csbl/Jenior_CdifficileGENRE_2021), a genome-scale metabolic model of Clostridioides difficile R20291. It holds 3 reactions and 1 gene.
The model file names no subsystems; reactions are grouped by the subsystem or pathway that their identifiers have in BiGG, VMH, KEGG or MetaCyc, so a group may be only a fragment of its pathway.

1. Leucine aminotransferase (rxn00804_c), EC 1.4.1.9
   H2O + NAD + L-Leucine → NADH + NH3 + H+ + 4MOP  (cytosol)

2. 4-methyl-2-oxopentanoate oxidoreductase (rxn14152_c), EC 1.2.7.7
   CoA + 4MOP + 2 Oxidizedferredoxin → CO2 + H+ + Isovaleryl-CoA + 2 Reducedferredoxin  (cytosol)
   Genes: 645463.3.peg.1421

3. L-isoleucine aminotransferase (rxn01575_c), EC 2.6.1.42
   2-Oxoglutarate + L-Isoleucine ⇌ L-Glutamate + 3MOP  (cytosol)
   Genes: 645463.3.peg.1421